SRR9205703.asm1 (Gibbons-Lab/2021_microbiome_course_data): Riboflavin metabolism
Organism: an organism or community that the file does not name
3 reactions and 4 genes.
The model file names no subsystems; reactions are grouped by the subsystem or pathway that their identifiers have in BiGG, VMH, KEGG or MetaCyc, so a group may be only a fragment of its pathway.

reaction | equation | compartment | EC | gene rule | PMID
ACP1_FMN: Acid phosphatase (FMN) | FMN C17H19N4O9P + H2O -> Phosphate + Riboflavin C17H20N4O6 | cytosol | 3.1.3.102, 3.1.3.2 | k141_27_299 or k141_33_55 | -
GTPCII: GTP cyclohydrolase II | GTP + 3 H2O -> 2 5 Diamino 6 hydroxy 4 5 phosphoribosylamino pyrimidine + Formate + 2 H+ + Diphosphate | cytosol | - | k141_62_145 | -
DHPPDA: Diaminohydroxyphosphoribosylaminopyrimidine deaminase | 2 5 Diamino 6 hydroxy 4 5 phosphoribosylamino pyrimidine + H2O + H+ -> 5-Amino-6-(5'-phosphoribosylamino)uracil + Ammonium | cytosol | - | k141_57_35 | -